Toluene degradation in Burkholderia mallei (strain ATCC 23344)
Subsystem of Path2Models BMID000000141573, a genome-scale metabolic model of Burkholderia mallei (strain ATCC 23344). It holds 15 reactions and 13 genes.
The model assigns no subsystems; reactions are grouped by the KEGG pathway of their KEGG reaction, so a group may be only a fragment of its pathway. Arrows are two-way because the pipeline did not curate directions.

reaction | equation | compartment | EC | gene rule | PMID
4-Methylmuconolactone lyase (decyclizing) | H(+) + 3-methyl-cis,cis-muconate ⇌ 4-carboxylatomethyl-4-methylbut-2-en-1,4-olide(1-) | intracellular | 5.5.1.1, 5.5.1.7 | BMAA0200 | -
4-Methylcatechol:oxygen 1,2-oxidoreductase(decyclizing) | 2 H(+) + 3-methyl-cis,cis-muconate ⇌ dioxygen + 4-methylcatechol | intracellular | 1.13.11.1 | BMAA0199 | -
R07665 | H2O + 3-hydroxybenzyl alcohol + NAD(+) ⇌ H(+) + NADH(2-) + 3-phenylphenol + dioxygen | intracellular | 1.14.13.- | BMA0355 or BMAA1689 or BMAA2001 | -
Toluene,NADPH:oxogen oxidoreductase (3-hydroxylating) | H2O + 3-phenylphenol + NADP(+) ⇌ H(+) + dioxygen + NADPH + toluene | intracellular | 1.14.13.- | BMA2078 | -
toluene,NADH:oxygen oxidoreductase (1,2-hydroxylating) | H(+) + NADH(2-) + dioxygen + toluene ⇌ toluene-cis-1,2-dihydrodiol + NAD(+) | intracellular | 1.14.12.11 | BMAA0205 or BMAA0206 or BMAA1326 or BMAA1338 | -
3-hydroxybenzaldehyde:NAD+ oxidoreductase | H2O + 3-hydroxybenzaldehyde + NAD(+) ⇌ H(+) + H(+) + NADH(2-) + 3-hydroxybenzoate | intracellular | 1.2.1.28, 1.2.1.64 | BMA0347 | -
3-hydroxybenzaldehyde:NADP+ oxidoreductase | H2O + 3-hydroxybenzaldehyde + NADP(+) ⇌ 2 H(+) + NADPH + 3-hydroxybenzoate | intracellular | 1.2.1.7 | BMA0347 | -
Benzaldehyde:NAD+ oxidoreductase | H2O + benzaldehyde + NAD(+) ⇌ 2 H(+) + NADH(2-) + benzoate | intracellular | 1.17.1.4, 1.2.1.21, 1.2.1.24, 1.2.1.28, 1.2.1.29, 1.2.1.3, 1.2.1.36, 1.2.1.39, 1.2.1.5, 1.2.1.64, 1.5.1.12 | BMA0347 | -
benzaldehyde:NADP+ oxidoreductase | H2O + benzaldehyde + NADP(+) ⇌ 2 H(+) + benzoate + NADPH | intracellular | 1.2.1.28, 1.2.1.5, 1.2.1.7 | BMA0347 | -
4-hydroxybenzaldehyde:NAD+ oxidoreductase | H2O + 4-hydroxybenzaldehyde + NAD(+) ⇌ 2 H(+) + NADH(2-) + 4-hydroxybenzoate | intracellular | 1.17.1.4, 1.2.1.28, 1.2.1.64, 1.2.1.67 | BMA0347 | -
4-Hydroxybenzaldehyde:NADP+ oxidoreductase | H2O + NADP(+) + 4-hydroxybenzaldehyde ⇌ 2 H(+) + 4-hydroxybenzoate + NADPH | intracellular | 1.2.1.-, 1.2.1.64, 1.2.1.7 | BMA0347 | -
R07663 | dioxygen + toluene-4-sulfonate ⇌ sulfate + 4-methylphenol | intracellular | 1.14.13.- | BMA0355 or BMAA1689 or BMAA2001 | -
dienelactone hydrolase | H2O + 3-Chloro-2-methyldienelactone ⇌ H(+) + 3-chloro-2-methyl-maleylacetate | intracellular | 3.1.1.45 | BMA2838 or BMAA0324 | -
dienelactone hydrolase | H2O + 2-chloro-5-methyl-dienelactone ⇌ H(+) + 2-chloro-5-methyl-maleylacetate | intracellular | 3.1.1.-, 3.1.1.45 | BMA2838 or BMAA0324 | -
muconate cycloisomerase | H(+) + 3-methyl-cis,cis-muconate ⇌ 4-carboxylatomethyl-3-methylbut-2-en-1,4-olide(1-) | intracellular | 5.5.1.1 | BMAA0200 | -

Genes: BMA0355, BMAA1689, BMAA2001, BMA0347, BMAA0205, BMAA0206, BMAA1326, BMAA1338, BMAA0200, BMAA0199, BMA2838, BMAA0324, BMA2078